Pathway: Carbon metabolism - Syntrophotalea acetylenivorans
KEGG pathway pef01200
Organism: Syntrophotalea acetylenivorans (Prokaryotes > Bacteria > Thermodesulfobacteriota > Syntrophotalea)
Projected from a reference pathway through KEGG orthologs, so not all of it need apply to this organism.
Class: Pathway map

Carbon metabolism is the most basic aspect of life. This map presents an overall view of central carbon metabolism, where the number of carbons is shown for each compound denoted by a circle, excluding a cofactor (CoA, CoM, THF, or THMPT) that is replaced by an asterisk. The map contains carbon utilization pathways of glycolysis (map00010), pentose phosphate pathway (map00030), and citrate cycle (map00020), and six known carbon fixation pathways (map00710 and map00720) as well as some pathways of methane metabolism (map00680). The six carbon fixation pathways are: (1) reductive pentose phosphate cycle (Calvin cycle) in plants and cyanobacteria that perform oxygenic photosynthesis, (2) reductive citrate cycle in photosynthetic green sulfur bacteria and some chemolithoautotrophs, (3) 3-hydroxypropionate bi-cycle in photosynthetic green nonsulfur bacteria, two variants of 4-hydroxybutyrate pathways in Crenarchaeota called (4) hydroxypropionate-hydroxybutyrate cycle and (5) dicarboxylate-hydroxybutyrate cycle, and (6) reductive acetyl-CoA pathway in methanogenic bacteria.

Pentose phosphate pathway (Pentose phosphate cycle) (module M00004, complete in this genome):
1) beta-D-Glucose 6-phosphate => D-Glucono-1,5-lactone 6-phosphate. beta-D-Glucose 6-phosphate + NADP+ <=> D-Glucono-1,5-lactone 6-phosphate + NADPH + H+ (R02736, EC 1.1.1.363, 1.1.1.49). Catalysed by glucose-6-phosphate 1-dehydrogenase: A7E78_06595. Alternatively: beta-D-Glucose 6-phosphate + NAD+ <=> D-Glucono-1,5-lactone 6-phosphate + NADH + H+ (R10907, EC 1.1.1.363). Catalysed by glucose-6-phosphate 1-dehydrogenase: A7E78_06595.
2) D-Glucono-1,5-lactone 6-phosphate => 6-Phospho-D-gluconate. D-Glucono-1,5-lactone 6-phosphate + H2O <=> 6-Phospho-D-gluconate (R02035, EC 3.1.1.31). Catalysed by 6-phosphogluconolactonase: A7E78_06600.
3) 6-Phospho-D-gluconate => D-Ribulose 5-phosphate. 6-Phospho-D-gluconate + NADP+ <=> D-Ribulose 5-phosphate + CO2 + NADPH + H+ (R01528, EC 1.1.1.44). Catalysed by 6-phosphogluconate dehydrogenase: A7E78_06590. Alternatively: 6-Phospho-D-gluconate + NAD+ <=> D-Ribulose 5-phosphate + CO2 + NADH + H+ (R10221, EC 1.1.1.343). Catalysed by 6-phosphogluconate dehydrogenase: A7E78_06590.
4) D-Ribulose 5-phosphate <=> D-Xylulose 5-phosphate (R01529, EC 5.1.3.1). Catalysed by ribulose-phosphate 3-epimerase: A7E78_10895.
5) From the product of step 3: D-Ribulose 5-phosphate <=> D-Ribose 5-phosphate. D-Ribose 5-phosphate <=> D-Ribulose 5-phosphate (R01056, EC 5.3.1.6). Catalysed by ribose 5-phosphate isomerase B: A7E78_01850.
6) D-Ribose 5-phosphate + D-Xylulose 5-phosphate <=> Sedoheptulose 7-phosphate + D-Glyceraldehyde 3-phosphate. Sedoheptulose 7-phosphate + D-Glyceraldehyde 3-phosphate <=> D-Ribose 5-phosphate + D-Xylulose 5-phosphate (R01641, EC 2.2.1.1). Catalysed by transketolase: A7E78_10390, A7E78_11145, A7E78_11150.
7) Sedoheptulose 7-phosphate + D-Glyceraldehyde 3-phosphate <=> D-Erythrose 4-phosphate + D-Fructose 6-phosphate (R08575, EC 2.2.1.2). Catalysed by transaldolase: A7E78_10855.
8) D-Erythrose 4-phosphate + D-Xylulose 5-phosphate <=> D-Fructose 6-phosphate + D-Glyceraldehyde 3-phosphate. D-Fructose 6-phosphate + D-Glyceraldehyde 3-phosphate <=> D-Erythrose 4-phosphate + D-Xylulose 5-phosphate (R01067, EC 2.2.1.1). Catalysed by transketolase: A7E78_10390, A7E78_11145, A7E78_11150.
9) D-Fructose 6-phosphate <=> alpha-D-Glucose 6-phosphate. alpha-D-Glucose 6-phosphate <=> D-Fructose 6-phosphate (R13199, EC 5.3.1.9). Catalysed by glucose-6-phosphate isomerase: A7E78_12680.
10) alpha-D-Glucose 6-phosphate <=> beta-D-Glucose 6-phosphate (R02739, EC 5.3.1.9). Catalysed by glucose-6-phosphate isomerase: A7E78_12680.

Glycolysis (Embden-Meyerhof pathway), glucose => pyruvate (module M00001, complete in this genome):
1) alpha-D-Glucose => alpha-D-Glucose 6-phosphate. ATP + alpha-D-Glucose <=> ADP + alpha-D-Glucose 6-phosphate (R01786, EC 2.7.1.2). Catalysed by glucokinase: A7E78_03375.
2) alpha-D-Glucose 6-phosphate <=> D-Fructose 6-phosphate. Reaction R13199 (A7E78_12680), as in step 9 of module M00004.
3) D-Fructose 6-phosphate => D-Fructose 1,6-bisphosphate. ATP + D-Fructose 6-phosphate <=> ADP + D-Fructose 1,6-bisphosphate (R00756, EC 2.7.1.11). Catalysed by ATP-dependent phosphofructokinase / diphosphate-dependent phosphofructokinase: A7E78_03365, A7E78_03370.
4) D-Fructose 1,6-bisphosphate <=> Glycerone phosphate + D-Glyceraldehyde 3-phosphate (R01068, EC 4.1.2.13). Catalysed by fructose-bisphosphate aldolase, class II: A7E78_07850.
5) Glycerone phosphate <=> D-Glyceraldehyde 3-phosphate. D-Glyceraldehyde 3-phosphate <=> Glycerone phosphate (R01015, EC 5.3.1.1). Catalysed by triosephosphate isomerase (TIM): A7E78_02570.
6) D-Glyceraldehyde 3-phosphate <=> 3-Phospho-D-glyceroyl phosphate. D-Glyceraldehyde 3-phosphate + Orthophosphate + NAD+ <=> 3-Phospho-D-glyceroyl phosphate + NADH + H+ (R01061, EC 1.2.1.12). Catalysed by glyceraldehyde 3-phosphate dehydrogenase (phosphorylating): A7E78_02580, A7E78_07855, A7E78_11340.
7) 3-Phospho-D-glyceroyl phosphate <=> 3-Phospho-D-glycerate. ATP + 3-Phospho-D-glycerate <=> ADP + 3-Phospho-D-glyceroyl phosphate (R01512, EC 2.7.2.3). Catalysed by phosphoglycerate kinase: pgk (A7E78_02575).
8) 3-Phospho-D-glycerate <=> 2-Phospho-D-glycerate. 2-Phospho-D-glycerate <=> 3-Phospho-D-glycerate (R01518, EC 5.4.2.12). Catalysed by 2,3-bisphosphoglycerate-independent phosphoglycerate mutase: A7E78_08020; 2,3-bisphosphoglycerate-independent phosphoglycerate mutase: A7E78_03335.
9) 2-Phospho-D-glycerate <=> Phosphoenolpyruvate. 2-Phospho-D-glycerate <=> Phosphoenolpyruvate + H2O (R00658, EC 4.2.1.11). Catalysed by enolase 1/2/3: A7E78_05045.
10) Phosphoenolpyruvate => Pyruvate. ATP + Pyruvate <=> ADP + Phosphoenolpyruvate (R00200, EC 2.7.1.40). Catalysed by pyruvate kinase: A7E78_09070.

Citrate cycle (TCA cycle, Krebs cycle) (module M00009, complete in this genome):
1) Acetyl-CoA + Oxaloacetate <=> Citrate. Citrate + CoA <=> Acetyl-CoA + H2O + Oxaloacetate (R00351, EC 2.3.3.1). Catalysed by citrate synthase: A7E78_00740.
2) Citrate => Isocitrate. Citrate <=> cis-Aconitate + H2O (R01325, EC 4.2.1.3). Catalysed by aconitate hydratase: A7E78_13550. Then: Isocitrate <=> cis-Aconitate + H2O (R01900, EC 4.2.1.3). Catalysed by aconitate hydratase: A7E78_13550. Alternatively: Citrate <=> Isocitrate (R01324, EC 4.2.1.3). Catalysed by aconitate hydratase: A7E78_13550.
3) Isocitrate => 2-Oxoglutarate. Isocitrate + NADP+ <=> Oxalosuccinate + NADPH + H+ (R01899, EC 1.1.1.42). Catalysed by isocitrate dehydrogenase: A7E78_05905. Then: Oxalosuccinate <=> 2-Oxoglutarate + CO2 (R00268, EC 1.1.1.42). Catalysed by isocitrate dehydrogenase: A7E78_05905. Alternatively: Isocitrate + NADP+ <=> 2-Oxoglutarate + CO2 + NADPH + H+ (R00267, EC 1.1.1.42). Catalysed by isocitrate dehydrogenase: A7E78_05905.
4) 2-Oxoglutarate + Enzyme N6-(lipoyl)lysine => [Dihydrolipoyllysine-residue succinyltransferase] S-succinyldihydrolipoyllysine. Reaction R00621 then R03316 or R01700. No gene is listed for this step.
5) [Dihydrolipoyllysine-residue succinyltransferase] S-succinyldihydrolipoyllysine => Succinyl-CoA + Enzyme N6-(dihydrolipoyl)lysine. Succinyl-CoA + Enzyme N6-(dihydrolipoyl)lysine <=> CoA + [Dihydrolipoyllysine-residue succinyltransferase] S-succinyldihydrolipoyllysine (R02570, EC 2.3.1.61). Catalysed by 2-oxoglutarate dehydrogenase E2 component (dihydrolipoamide succinyltransferase): A7E78_12310.
6) Enzyme N6-(dihydrolipoyl)lysine => Enzyme N6-(lipoyl)lysine. Enzyme N6-(dihydrolipoyl)lysine + NAD+ <=> Enzyme N6-(lipoyl)lysine + NADH + H+ (R07618, EC 1.8.1.4). Catalysed by dihydrolipoyl dehydrogenase: A7E78_06010.
  Alternative to steps 4-5: 2-Oxoglutarate <=> Succinyl-CoA. 2 Reduced ferredoxin + Succinyl-CoA + CO2 + 2 H+ <=> 2 Oxidized ferredoxin + 2-Oxoglutarate + CoA (R01197, EC 1.2.7.11, 1.2.7.3). Catalysed by 2-oxoglutarate/2-oxoacid ferredoxin oxidoreductase subunit alpha: A7E78_03160, A7E78_05920; 2-oxoglutarate/2-oxoacid ferredoxin oxidoreductase subunit beta: A7E78_03155, A7E78_05925; 2-oxoglutarate ferredoxin oxidoreductase subunit delta: A7E78_03165, A7E78_05915; 2-oxoglutarate ferredoxin oxidoreductase subunit gamma: A7E78_03150, A7E78_05930.
7) Succinyl-CoA <=> Succinate. ATP + Succinate + CoA <=> ADP + Orthophosphate + Succinyl-CoA (R00405, EC 6.2.1.5). Catalysed by succinyl-CoA synthetase alpha subunit: A7E78_10865; succinyl-CoA synthetase beta subunit: A7E78_10860.
8) Succinate <=> Fumarate. Quinone + Succinate <=> Hydroquinone + Fumarate (R02164, EC 1.3.5.1). Catalysed by succinate dehydrogenase flavoprotein subunit: sdhA (A7E78_11370); succinate dehydrogenase iron-sulfur subunit: A7E78_11365; succinate dehydrogenase cytochrome b subunit: A7E78_11375.
9) Fumarate <=> (S)-Malate. (S)-Malate <=> Fumarate + H2O (R01082, EC 4.2.1.2). Catalysed by fumarate hydratase, class II: aspA (A7E78_11930).
10) (S)-Malate <=> Oxaloacetate. (S)-Malate + NAD+ <=> Oxaloacetate + NADH + H+ (R00342, EC 1.1.1.37). Catalysed by malate dehydrogenase: A7E78_05910.

Pyruvate oxidation, pyruvate => acetyl-CoA (module M00307, complete in this genome):
1) Pyruvate + Thiamin diphosphate => 2-(alpha-Hydroxyethyl)thiamine diphosphate. Reaction R00014. No gene is listed for this step.
2) 2-(alpha-Hydroxyethyl)thiamine diphosphate + Enzyme N6-(lipoyl)lysine => [Dihydrolipoyllysine-residue acetyltransferase] S-acetyldihydrolipoyllysine + Thiamin diphosphate. Reaction R03270. No gene is listed for this step.
3) [Dihydrolipoyllysine-residue acetyltransferase] S-acetyldihydrolipoyllysine => Acetyl-CoA + Enzyme N6-(dihydrolipoyl)lysine. Reaction R02569. No gene is listed for this step.
  Alternative to steps 1-3: Pyruvate => Acetyl-CoA. Pyruvate + CoA + NAD+ <=> Acetyl-CoA + CO2 + NADH + H+ (R00209, EC 1.2.1.104). Catalysed by dihydrolipoyl dehydrogenase: A7E78_06010. Alternatively: 2 Reduced ferredoxin + Acetyl-CoA + CO2 + 2 H+ <=> 2 Oxidized ferredoxin + Pyruvate + CoA (R01196, EC 1.2.7.1, 1.2.7.11). Catalysed by 2-oxoglutarate/2-oxoacid ferredoxin oxidoreductase subunit alpha: A7E78_03160, A7E78_05920; 2-oxoglutarate/2-oxoacid ferredoxin oxidoreductase subunit beta: A7E78_03155, A7E78_05925; pyruvate-ferredoxin/flavodoxin oxidoreductase: A7E78_08550. Alternatively: Pyruvate + CoA + Oxidized flavodoxin <=> Acetyl-CoA + CO2 + Reduced flavodoxin (R10866, EC 1.2.8.1). Catalysed by pyruvate-ferredoxin/flavodoxin oxidoreductase: A7E78_08550.
4) Enzyme N6-(dihydrolipoyl)lysine => Enzyme N6-(lipoyl)lysine. Reaction R07618 (A7E78_06010), as in step 6 of module M00009.

Cysteine biosynthesis, serine => cysteine (module M00021, complete in this genome):
1) L-Serine => O-Acetyl-L-serine. L-Serine + Acetyl-CoA <=> O-Acetyl-L-serine + CoA (R00586, EC 2.3.1.30). Catalysed by serine O-acetyltransferase: A7E78_04150.
2) O-Acetyl-L-serine + Hydrogen sulfide => L-Cysteine. O-Acetyl-L-serine + Hydrogen sulfide <=> L-Cysteine + Acetate (R00897, EC 2.5.1.47). Catalysed by cysteine synthase: A7E78_03600, A7E78_04420, A7E78_13750.

Phosphate acetyltransferase-acetate kinase pathway, acetyl-CoA => acetate (module M00579, complete in this genome):
1) Acetyl-CoA <=> Acetyl phosphate. Acetyl-CoA + Orthophosphate <=> CoA + Acetyl phosphate (R00230, EC 2.3.1.8). Catalysed by phosphate acetyltransferase: A7E78_13225; putative phosphotransacetylase: A7E78_13585.
2) Acetyl phosphate <=> Acetate. ATP + Acetate <=> ADP + Acetyl phosphate (R00315, EC 2.7.2.1). Catalysed by acetate kinase: A7E78_13210.

CAM (Crassulacean acid metabolism), light (module M00169, complete in this genome):
1) (S)-Malate <=> Pyruvate + CO2. (S)-Malate + NADP+ <=> Pyruvate + CO2 + NADPH + H+ (R00216, EC 1.1.1.40). Catalysed by malate dehydrogenase (oxaloacetate-decarboxylating)(NADP+): A7E78_14250.
2) Pyruvate => Phosphoenolpyruvate. ATP + Pyruvate + Orthophosphate <=> AMP + Phosphoenolpyruvate + Diphosphate (R00206, EC 2.7.9.1). Catalysed by pyruvate, orthophosphate dikinase: A7E78_08675.

Reductive citrate cycle (Arnon-Buchanan cycle) (module M00173, partly present):
1) Acetyl-CoA <=> Pyruvate. Reaction R01196 (A7E78_03160, A7E78_05920, A7E78_03155, A7E78_05925, A7E78_08550), as in the alternative to steps 1-3 of module M00307. Alternatively: Reaction R10866 (A7E78_08550), as in the alternative to steps 1-3 of module M00307.
2) Pyruvate => Phosphoenolpyruvate. Reaction R00206 (A7E78_08675), as in step 2 of module M00169.
3) Phosphoenolpyruvate => Oxaloacetate. Orthophosphate + Oxaloacetate <=> H2O + Phosphoenolpyruvate + CO2 (R00345, EC 4.1.1.31). Catalysed by phosphoenolpyruvate carboxylase: A7E78_12420.
  Alternative to steps 2-3: Pyruvate => Oxaloacetate. ATP + Pyruvate + HCO3- <=> ADP + Orthophosphate + Oxaloacetate (R00344, EC 6.4.1.1). Catalysed by pyruvate carboxylase: A7E78_01140.
4) Oxaloacetate <=> (S)-Malate. Reaction R00342 (A7E78_05910), as in step 10 of module M00009.
5) (S)-Malate <=> Fumarate. Reaction R01082 (aspA), as in step 9 of module M00009.
6) Fumarate <=> Succinate. Reaction R02164 (sdhA, A7E78_11365, A7E78_11375), as in step 8 of module M00009.
7) Succinate <=> Succinyl-CoA. Reaction R00405 (A7E78_10865, A7E78_10860), as in step 7 of module M00009.
8) Succinyl-CoA <=> 2-Oxoglutarate. Reaction R01197 (A7E78_03160, A7E78_05920, A7E78_03155, A7E78_05925, A7E78_03165, A7E78_05915, A7E78_03150, A7E78_05930), as in the alternative to steps 4-5 of module M00009.
9) 2-Oxoglutarate <=> Isocitrate. Reaction R00267 (A7E78_05905), as in step 3 of module M00009.
10) Isocitrate => cis-Aconitate. Reaction R01900 (A7E78_13550), as in step 2 of module M00009.
11) cis-Aconitate => Citrate. Reaction R01325 (A7E78_13550), as in step 2 of module M00009.
12) Citrate => (3S)-Citryl-CoA. Reaction R01322. No gene is listed for this step.
13) (3S)-Citryl-CoA => Oxaloacetate + Acetyl-CoA. Reaction R00354. No gene is listed for this step.

Reductive pentose phosphate cycle (Calvin cycle) (module M00165, partly present):
1) CO2 + D-Ribulose 1,5-bisphosphate => 3-Phospho-D-glycerate. Reaction R00024. No gene is listed for this step.
2) 3-Phospho-D-glycerate <=> 3-Phospho-D-glyceroyl phosphate. Reaction R01512 (pgk), as in step 7 of module M00001.
3) 3-Phospho-D-glyceroyl phosphate <=> D-Glyceraldehyde 3-phosphate. Reaction R01061 (A7E78_02580, A7E78_07855, A7E78_11340), as in step 6 of module M00001.
4) D-Glyceraldehyde 3-phosphate <=> Glycerone phosphate. Reaction R01015 (A7E78_02570), as in step 5 of module M00001.
5) D-Glyceraldehyde 3-phosphate + Glycerone phosphate <=> D-Fructose 1,6-bisphosphate. Reaction R01068 (A7E78_07850), as in step 4 of module M00001.
6) D-Fructose 1,6-bisphosphate => D-Fructose 6-phosphate. D-Fructose 1,6-bisphosphate + H2O <=> D-Fructose 6-phosphate + Orthophosphate (R00762, EC 3.1.3.11). Catalysed by fructose-1,6-bisphosphatase I: A7E78_05935.
7) D-Fructose 6-phosphate + D-Glyceraldehyde 3-phosphate <=> D-Erythrose 4-phosphate + D-Xylulose 5-phosphate. Reaction R01067 (A7E78_10390, A7E78_11145, A7E78_11150), as in step 8 of module M00004.
8) D-Erythrose 4-phosphate + Glycerone phosphate => Sedoheptulose 1,7-bisphosphate. Sedoheptulose 1,7-bisphosphate <=> Glycerone phosphate + D-Erythrose 4-phosphate (R01829, EC 4.1.2.13). Catalysed by fructose-bisphosphate aldolase, class II: A7E78_07850.
9) From the product of step 7: D-Erythrose 4-phosphate + D-Fructose 6-phosphate <=> Sedoheptulose 7-phosphate + D-Glyceraldehyde 3-phosphate. Reaction R08575 (A7E78_10855), as in step 7 of module M00004.
10) From the product of step 8: Sedoheptulose 1,7-bisphosphate => Sedoheptulose 7-phosphate. Reaction R01845. No gene is listed for this step.
11) Sedoheptulose 7-phosphate + D-Glyceraldehyde 3-phosphate <=> D-Ribose 5-phosphate + D-Xylulose 5-phosphate. Reaction R01641 (A7E78_10390, A7E78_11145, A7E78_11150), as in step 6 of module M00004.
12) D-Ribose 5-phosphate <=> D-Ribulose 5-phosphate. Reaction R01056 (A7E78_01850), as in step 5 of module M00004.
13) From the product of step 11: D-Xylulose 5-phosphate <=> D-Ribulose 5-phosphate. Reaction R01529 (A7E78_10895), as in step 4 of module M00004.
14) D-Ribulose 5-phosphate => D-Ribulose 1,5-bisphosphate. Reaction R01523. No gene is listed for this step.

Formaldehyde assimilation, serine pathway (module M00346, partly present):
1) Glycine => L-Serine. 5,10-Methylenetetrahydrofolate + Glycine + H2O <=> Tetrahydrofolate + L-Serine (R00945, EC 2.1.2.1). Catalysed by glycine hydroxymethyltransferase: glyA (A7E78_01855).
2) L-Serine => Hydroxypyruvate. Reaction R00588. No gene is listed for this step.
3) Hydroxypyruvate => D-Glycerate. D-Glycerate + NAD+ <=> Hydroxypyruvate + NADH + H+ (R01388, EC 1.1.1.29). Catalysed by glycerate dehydrogenase: A7E78_01800.
4) D-Glycerate => 2-Phospho-D-glycerate. Reaction R08572. No gene is listed for this step.
5) 2-Phospho-D-glycerate <=> Phosphoenolpyruvate. Reaction R00658 (A7E78_05045), as in step 9 of module M00001.
6) Phosphoenolpyruvate => Oxaloacetate. Reaction R00345 (A7E78_12420), as in step 3 of module M00173.
7) Oxaloacetate <=> (S)-Malate. Reaction R00342 (A7E78_05910), as in step 10 of module M00009.
8) (S)-Malate => L-Malyl-CoA. Reaction R01256. No gene is listed for this step.
9) L-Malyl-CoA <=> Glyoxylate. Reaction R00473. No gene is listed for this step.
10) Glyoxylate => Glycine. Reaction R00588. No gene is listed for this step.

Serine biosynthesis, glycerate-3P => serine (module M00020, partly present):
1) 3-Phospho-D-glycerate => 3-Phosphonooxypyruvate. 3-Phospho-D-glycerate + NAD+ <=> 3-Phosphonooxypyruvate + NADH + H+ (R01513, EC 1.1.1.95). Catalysed by D-3-phosphoglycerate dehydrogenase / 2-oxoglutarate reductase: A7E78_09270.
2) 3-Phosphonooxypyruvate => O-Phospho-L-serine. Reaction R04173. No gene is listed for this step.
3) O-Phospho-L-serine => L-Serine. O-Phospho-L-serine + H2O <=> L-Serine + Orthophosphate (R00582, EC 3.1.3.3). Catalysed by phosphoserine phosphatase: A7E78_13070.

Further reactions:
  Acetyl-CoA => Malonyl-CoA. ATP + Acetyl-CoA + HCO3- <=> ADP + Orthophosphate + Malonyl-CoA (R00742, EC 6.4.1.2). Catalysed by acetyl-CoA carboxylase, biotin carboxylase subunit: A7E78_14520; acetyl-CoA carboxylase carboxyl transferase subunit alpha: A7E78_05180; acetyl-CoA carboxylase carboxyl transferase subunit beta: A7E78_07305; acetyl-CoA carboxylase biotin carboxyl carrier protein: A7E78_14515.
  Acetoacetyl-CoA <=> Acetyl-CoA. 2 Acetyl-CoA <=> CoA + Acetoacetyl-CoA (R00238, EC 2.3.1.9). Catalysed by acetyl-CoA C-acetyltransferase: A7E78_06395.
  Glycine => Ammonia. Glycine + Tetrahydrofolate + NAD+ <=> 5,10-Methylenetetrahydrofolate + Ammonia + CO2 + NADH + H+ (R01221, EC 1.4.1.27). Catalysed by dihydrolipoyl dehydrogenase: A7E78_06010; glycine cleavage system H protein: A7E78_13235.
  Acetate => Acetyl-CoA. ATP + Acetate + CoA <=> AMP + Diphosphate + Acetyl-CoA (R00235, EC 6.2.1.1). Catalysed by acetyl-CoA synthetase: A7E78_06400.
  CO2 <=> CO. CO + H2O + 2 Oxidized ferredoxin <=> CO2 + 2 Reduced ferredoxin + 2 H+ (R07157, EC 1.2.7.4). Catalysed by anaerobic carbon-monoxide dehydrogenase iron sulfur subunit: A7E78_09760; anaerobic carbon-monoxide dehydrogenase catalytic subunit: A7E78_09750.
  10-Formyltetrahydrofolate => 5,10-Methenyltetrahydrofolate. 5,10-Methenyltetrahydrofolate + H2O <=> 10-Formyltetrahydrofolate + H+ (R01655, EC 3.5.4.9). Catalysed by methylenetetrahydrofolate dehydrogenase (NADP+) / methenyltetrahydrofolate cyclohydrolase: A7E78_13500.
  5,10-Methenyltetrahydrofolate => 5,10-Methylenetetrahydrofolate. 5,10-Methylenetetrahydrofolate + NADP+ <=> 5,10-Methenyltetrahydrofolate + NADPH (R01220, EC 1.5.1.5). Catalysed by methylenetetrahydrofolate dehydrogenase (NADP+) / methenyltetrahydrofolate cyclohydrolase: A7E78_13500.
  5,10-Methylenetetrahydrofolate => 5-Methyltetrahydrofolate. 5-Methyltetrahydrofolate + NAD+ <=> 5,10-Methylenetetrahydrofolate + NADH + H+ (R07168, EC 1.5.1.54). Catalysed by methylenetetrahydrofolate reductase (NADH): A7E78_03650.
  Dihydrolipoylprotein => Lipoylprotein. Dihydrolipoylprotein + NAD+ <=> Lipoylprotein + NADH + H+ (R03815, EC 1.8.1.4). Catalysed by dihydrolipoyl dehydrogenase: A7E78_06010.
  D-Ribose 5-phosphate <=> 5-Phospho-alpha-D-ribose 1-diphosphate. ATP + D-Ribose 5-phosphate <=> AMP + 5-Phospho-alpha-D-ribose 1-diphosphate (R01049, EC 2.7.6.1). Catalysed by ribose-phosphate pyrophosphokinase: A7E78_00675.
  2-Oxoglutarate <=> L-Glutamate. L-Glutamate + NADP+ + H2O <=> 2-Oxoglutarate + Ammonia + NADPH + H+ (R00248, EC 1.4.1.3). Catalysed by glutamate dehydrogenase (NAD(P)+): A7E78_05010.
  D-Glyceraldehyde => D-Glycerate. D-Glyceraldehyde + H2O + Oxidized ferredoxin <=> D-Glycerate + H+ + Reduced ferredoxin (R08571, EC 1.2.7.5). Catalysed by aldehyde:ferredoxin oxidoreductase: A7E78_03745, A7E78_11425.
  2-Oxoglutarate => Succinyl-CoA. 2-Oxoglutarate + CoA + NAD+ <=> Succinyl-CoA + CO2 + NADH + H+ (R08549, EC 1.2.1.105). Catalysed by dihydrolipoyl dehydrogenase: A7E78_06010; 2-oxoglutarate dehydrogenase E2 component (dihydrolipoamide succinyltransferase): A7E78_12310.
  alpha-D-Glucose 6-phosphate <=> beta-D-Fructose 6-phosphate (R02740, EC 5.3.1.9). Catalysed by glucose-6-phosphate isomerase: A7E78_12680.

Modules complete in this genome:
  Cysteine biosynthesis, serine => cysteine (M00021)
  Citrate cycle, first carbon oxidation, oxaloacetate => 2-oxoglutarate (M00010)
  Citrate cycle, second carbon oxidation, 2-oxoglutarate => oxaloacetate (M00011)
  Glycolysis, core module involving three-carbon compounds (M00002)
  Pentose phosphate pathway (Pentose phosphate cycle) (M00004)
  PRPP biosynthesis, ribose-5P => PRPP (M00005)
  Pentose phosphate pathway, oxidative phase, glucose-6P => ribulose-5P (M00006)
  Glycolysis (Embden-Meyerhof pathway), glucose => pyruvate (M00001)
  Pentose phosphate pathway, non-oxidative phase, fructose-6P => ribose-5P (M00007)
  Citrate cycle (TCA cycle, Krebs cycle) (M00009)
  Phosphate acetyltransferase-acetate kinase pathway, acetyl-CoA => acetate (M00579)
  CAM (Crassulacean acid metabolism), dark (M00168)
  Pyruvate oxidation, pyruvate => acetyl-CoA (M00307)
  CAM (Crassulacean acid metabolism), light (M00169)
